# Cardiolipin Biosynthesis CL(14:0/14:0/14:0/24:0) (PW008079)

Organism: Saccharomyces cerevisiae S288C
Source: YMDB

## Proteins
Probable 1-acyl-sn-glycerol-3-phosphate acyltransferase (SLC1, YDL052C, P33333); Glycerol-3-phosphate O-acyltransferase 1 (GPT1, YBL011W, P32784); Glycerol-3-phosphate O-acyltransferase 2 (GPT2, YKR067W, P36148); Lysophospholipid acyltransferase (ALE1, YOR175C, Q08548); CDP-diacylglycerol--glycerol-3-phosphate 3-phosphatidyltransferase (PGS1, YCL004W, P25578); Phosphatidate cytidylyltransferase (CDS1, YBR029C, P38221); Cardiolipin synthase (CRD1, YDL142C, Q07560); Lipase 5 (TGL5, YOR081C, Q12043); Lipase 4 (TGL4, YKR089C, P36165); Phosphatidylglycerophosphatase GEP4, mitochondrial (GEP4, YHR100C, P38812); Taz1p (N1NWI7); Cld1p (N1P9W4); Mitochondrial distribution and morphology protein 35 (MDM35, YKL053C-A, O60200); Mitochondrial distribution and morphology protein 10 (MDM10, YAL010C, P18409); Maintenance of mitochondrial morphology protein 1 (MMM1, YLL006W, P41800); Mitochondrial distribution and morphology protein 34 (MDM34, YGL219C, P53083); Phosphatidate cytidylyltransferase, mitochondrial (TAM41, YGR046W, P53230); Protein UPS1, mitochondrial (UPS1, YLR193C, Q05776); Lysophosphatidic acid:oleoyl-CoA acyltransferase 1 (LOA1, YPR139C, Q06508); Mitochondrial distribution and morphology protein 12 (MDM12, YOL009C, Q92328)

## Metabolites
Coenzyme A; Glycerol 3-phosphate; Pyrophosphate; LPA(16:0/0:0); Cytidine triphosphate; Palmityl-CoA; Dihydroxyacetone phosphate; Cytidine monophosphate; NADPH; NADP; hexadec-2-enoyl-CoA; palmitoyl-CoA; hydron; water; phosphate; PA(16:0/16:1(9Z)); CL(14:0/14:0/14:0/24:0); 1-MLCL(0:0/14:0/14:0/24:0); 2-MLCL(14:0/14:0/24:0/0:0); CDP-DG(14:0/14:0); CDP-DG(14:0/24:0); PA(14:0/14:0); PG(14:0/14:0); Glycerone phosphate; PGP(14:0/14:0)

## Reactions of these enzymes among the pathway's metabolites
1. PA(14:0/14:0) + hydron + Cytidine triphosphate => Pyrophosphate + CDP-DG(14:0/14:0); enzyme: Phosphatidate cytidylyltransferase (CDS1), Phosphatidate cytidylyltransferase, mitochondrial (TAM41)
2. CDP-DG(14:0/14:0) + Glycerol 3-phosphate => PGP(14:0/14:0) + hydron + Cytidine monophosphate; enzyme: CDP-diacylglycerol--glycerol-3-phosphate 3-phosphatidyltransferase (PGS1)
3. PGP(14:0/14:0) + water => phosphate + PG(14:0/14:0); enzyme: Phosphatidylglycerophosphatase GEP4, mitochondrial (GEP4)
4. PG(14:0/14:0) + CDP-DG(14:0/24:0) => Cytidine monophosphate + Hydrogen Ion + CL(14:0/14:0/14:0/24:0); enzyme: Cardiolipin synthase (CRD1)
5. CL(14:0/14:0/14:0/24:0) => 1-MLCL(0:0/14:0/14:0/24:0); enzyme: Cld1p (N1P9W4)
6. 2-MLCL(14:0/14:0/24:0/0:0) => CL(14:0/14:0/14:0/24:0); enzyme: Taz1p (N1NWI7)